RA10 (SystemsBioinformatics/pub-data): norspermidine biosynthesis
Organism: Pseudomonas putida KT2440
5 reactions and 7 genes.

- 2-oxoglutarate + L-2,4-diaminobutanoate ⇌ L-glutamate + L-aspartate-semialdehyde in the system. diaminobutyrate--2-oxoglutarate transaminase;L-2,4-diaminobutyrate:2-ketoglutarate 4-aminotransferase;L-2,4-diaminobutyrate aminotransferase;diaminobutyrate-2-oxoglutarate transaminase (EC 2.6.1.76), encoded by PP_2800 or PP_4223.
- propane-1,3-diamine + L-aspartate-semialdehyde + NADPH + H+ → carboxynorspermidine + NADP+ + H2O in the system. carboxynorspermidine dehydrogenase (EC 1.5.1.43), encoded by PP_2928.
- carboxynorspermidine + H+ → CO2 + norspermidine in the system. carboxynorspermidine decarboxylase (EC 4.1.1.96), encoded by PP_2929.
- L-aspartate-semialdehyde + NADP+ + phosphate ⇌ L-aspartyl-4-phosphate + NADPH + H+ in the system. aspartate semialdehyde dehydrogenase;aspartate-semialdehyde dehydrogenase;aspartate-beta-semialdehyde dehydrogenase (EC 1.2.1.11), encoded by PP_1989 or PP_1992.
- ATP + L-aspartate ⇌ ADP + L-aspartyl-4-phosphate in the system. aspartate kinase;aspartokinase (EC 2.7.2.4), encoded by PP_4473.